Phosphatidylethanolamine Biosynthesis PE(22:5(7Z,10Z,13Z,16Z,19Z)/18:2(9Z,12Z)) (SMP0015788, PW016660)

Organism: Homo sapiens
Category: Metabolite Pathway / Metabolic

Description
Phosphatidylethanolamines (PE) are a class of phospholipids that incorporate a phosphoric acid headgroup into a diacylglycerol backbone. They are the second most abundant phospholipid in eukaryotic cell membranes, and contrary to phosphatidylcholine, it is concentrated with phosphatidylserine in the cell membrane's inner leaflet. In Homo sapiens, there exist two phosphatidylethanolamine biosynthesis pathways. In the visualization, all enzymes that are dark green in colour are membrane-localized. The first pathway synthesizes phosphatidylethanolamine from ethanolamine via the Kennedy pathway. First, the cytosol-localized enzyme choline/ethanolamine kinase catalyzes the conversion of choline into phosphocholine. Second, choline-phosphate cytidylyltransferase, localized to the endoplasmic reticulum membrane, catalyzes the conversion of phosphocholine to CDP-choline. Last, choline/ethanolaminephosphotransferase catalyzes phosphatidylcholine biosynthesis from CDP-choline. It requires either magnesium or manganese ions as cofactors. Phosphatidylethanolamine is also synthesized from phosphatidylserine at the mitochondrial inner membrane by phosphatidylserine decarboxylase. Phosphatidylserine, itself, is synthesized using a base-exchange reaction with phosphatidylcholine. This reaction is catalyzed by phosphatidylserine synthase which is located in the endoplasmic reticulum membrane.

Reactions and transport
1. L-Serine + PC(22:5(7Z,10Z,13Z,16Z,19Z)/18:2(9Z,12Z)) => PS(22:5(7Z,10Z,13Z,16Z,19Z)/18:2(9Z,12Z)) + Choline; catalysed by Phosphatidylserine synthase 1 (PTDSS1); EC 2.7.8.-
2. PS(22:5(7Z,10Z,13Z,16Z,19Z)/18:2(9Z,12Z)) => Carbon dioxide + PE(22:5(7Z,10Z,13Z,16Z,19Z)/18:2(9Z,12Z)); catalysed by Phosphatidylserine decarboxylase proenzyme (PISD)
3. Ethanolamine + Adenosine triphosphate => Adenosine diphosphate + Hydrogen Ion + O-Phosphoethanolamine; catalysed by Choline kinase alpha (CHKA); EC 2.7.1.82
4. Cytidine triphosphate + O-Phosphoethanolamine => CDP-Ethanolamine + Pyrophosphate; catalysed by Ethanolamine-phosphate cytidylyltransferase (PCYT2); EC 2.7.7.14
5. CDP-Ethanolamine + DG(22:5(7Z,10Z,13Z,16Z,19Z)/18:2(9Z,12Z)/0:0) => Cytidine monophosphate + PE(22:5(7Z,10Z,13Z,16Z,19Z)/18:2(9Z,12Z)); catalysed by Choline/ethanolaminephosphotransferase 1 (CEPT1)

Linked pathways
Phosphatidylcholine Biosynthesis via PC(22:5(7Z,10Z,13Z,16Z,19Z)/18:2(9Z,12Z))

Proteins
Phosphatidylserine synthase 1 (PTDSS1, P48651); Phosphatidylserine decarboxylase proenzyme (PISD, Q9UG56); Ethanolamine-phosphate cytidylyltransferase (PCYT2, Q99447); Choline/ethanolaminephosphotransferase 1 (CEPT1, Q9Y6K0); Choline kinase alpha (CHKA, P35790)

Metabolites
Adenosine diphosphate; Adenosine triphosphate; CDP-Ethanolamine; Carbon dioxide; Choline; Cytidine monophosphate; Cytidine triphosphate; DG(22:5(7Z,10Z,13Z,16Z,19Z)/18:2(9Z,12Z)/0:0); Ethanolamine; Hydrogen Ion; L-Serine; O-Phosphoethanolamine; PC(22:5(7Z,10Z,13Z,16Z,19Z)/18:2(9Z,12Z)); PE(22:5(7Z,10Z,13Z,16Z,19Z)/18:2(9Z,12Z)); PS(22:5(7Z,10Z,13Z,16Z,19Z)/18:2(9Z,12Z)); Pyrophosphate

References
PMID 22791820, PMID 10893425, PMID 19915674, PMID 1618328, PMID 16554811, PMID 15489334, PMID 9083101, PMID 14702039